guanosine ribonucleotides de novo biosynthesis in Bacteroides uniformis ATCC 8492
Subsystem of Generated by homology with MetaCyc database (JunGeng/Microbiota-D3), a genome-scale metabolic model of Bacteroides uniformis ATCC 8492. It holds 4 reactions and 4 genes.

1. IMP dehydrogenase;inosine-5'-monophosphate dehydrogenase;inosine 5'-monophosphate dehydrogenase, EC 1.1.1.205
   IMP + NAD+ + H2O <=> NADH + H+ + XMP  (system)
   Genes: guaB [WP_005829561.1]
   Rhea 11711; KEGG R01130

2. GMP synthase;xanthosine-5'-phosphate:L-glutamine amido-ligase (AMP-forming), EC 6.3.5.2
   ATP + L-glutamine + H2O + XMP => AMP + L-glutamate + GMP + diphosphate + 2 H+  (system)
   Genes: guaA [WP_005823591.1] or guaA [WP_005823593.1]
   Rhea 11681; KEGG R01231

3. GMP kinase;guanylate kinase, EC 2.7.4.8
   ATP + GMP <=> ADP + GDP  (system)
   Genes: gmk [WP_005826973.1]
   Rhea 20780; KEGG R00332

4. GDP kinase, EC 2.7.4.6
   ATP + GDP => ADP + GTP  (system)
   Genes: QWU49_RS08790 [WP_005823672.1]
   Rhea 27687; KEGG R00330